One subsystem of 380_genome (pavan-kumar-s/community_modelling), a genome-scale metabolic model of an organism or community that the file does not name: 15 reactions and 6 genes.

1. chitobiose N-acetylglucosaminohydrolase, EC 3.2.1.52, 3.2.1.29, 3.2.1.30
   H2O + Chitobiose => 2 N-Acetyl-D-glucosamine  (cytosol)
   Genes: NODE_3_293064_294749

2. UTP:N-acetyl-alpha-D-glucosamine-1-phosphate uridylyltransferase, EC 2.7.7.23
   UTP + N-Acetyl-D-glucosamine1-phosphate <=> PPi + UDP-N-acetylglucosamine  (cytosol)

3. Phosphoenolpyruvate:UDP-N-acetyl-D-glucosamine 1-carboxyvinyl-transferase, EC 2.5.1.7
   Phosphoenolpyruvate + UDP-N-acetylglucosamine => Phosphate + UDP-N-acetylglucosamine enolpyruvate  (cytosol)
   Genes: NODE_11_88509_89759

4. UDP-N-acetylmuramate:NADP+ oxidoreductase, EC 1.3.1.98, 1.1.1.158
   H+ + NADH + UDP-N-acetylglucosamine enolpyruvate => NAD + UDP-MurNAc  (cytosol)
   Genes: NODE_6_171326_172198

5. UDP-N-acetylmuramate:NADP+ oxidoreductase, EC 1.3.1.98, 1.1.1.158
   H+ + NADPH + UDP-N-acetylglucosamine enolpyruvate => NADP + UDP-MurNAc  (cytosol)
   Genes: NODE_6_171326_172198

6. N-Acetyl-D-glucosamine-6-phosphate amidohydrolase, EC 3.5.1.25, 3.5.1.80
   H2O + N-Acetyl-D-glucosamine 6-phosphate => Acetate + D-Glucosamine phosphate  (cytosol)
   Genes: NODE_1_201551_200466 or NODE_3_41601_42722

7. N-Acetyl-D-galactosamine 6-phosphate amidohydrolase, EC 3.5.1.25, 3.5.1.80
   H2O + N-Acetyl-D-galactosamine 6-phosphate <=> Acetate + D-Galactosamine 6-phosphate  (cytosol)
   Genes: NODE_1_201551_200466 or NODE_3_41601_42722

8. D-Glucosamine 1-phosphate 1,6-phosphomutase, EC 5.4.2.10
   D-Glucosamine1-phosphate <=> D-Glucosamine phosphate  (cytosol)
   Genes: NODE_6_160701_162023

9. beta-D-Galactosyl-1,4-beta-D-glucosylceramide N-acetylhexosaminohydrolase, EC 3.2.1.52, 3.2.1.29, 3.2.1.30
   H2O + GA2 => LacCer + N-Acetyl-D-chondrosamine  (cytosol)
   Genes: NODE_3_293064_294749

10. Trihexosylceramide N-acetylhexosaminohydrolase, EC 3.2.1.52, 3.2.1.29, 3.2.1.30
   H2O + Globoside => N-Acetyl-D-chondrosamine + Trihexosylceramide  (cytosol)
   Genes: NODE_3_293064_294749

11. N-Acetyl-D-galactosaminyl-(N-acetylneuraminyl)-D-galactosyl-D- glucosylceramide N-acetylhexosaminohydrolase, EC 3.2.1.52, 3.2.1.29, 3.2.1.30
   H2O + GM2 => N-Acetyl-D-chondrosamine + GM3  (cytosol)
   Genes: NODE_3_293064_294749

12. chitobiose N-acetylglucosaminohydrolase, EC 3.2.1.52, 3.2.1.29, 3.2.1.30
   H2O + Chitobiose => 2 N-Acetyl-beta-D-glucosamine  (cytosol)
   Genes: NODE_3_293064_294749

13. beta-D-Galactosyl-1,4-beta-D-glucosylceramide N-acetylhexosaminohydrolase, EC 3.2.1.52, 3.2.1.29, 3.2.1.30
   H2O + GA2 => LacCer + N-Acetyl-beta-D-galactosamine  (cytosol)
   Genes: NODE_3_293064_294749

14. Trihexosylceramide N-acetylhexosaminohydrolase, EC 3.2.1.52, 3.2.1.29, 3.2.1.30
   H2O + Globoside => Trihexosylceramide + N-Acetyl-beta-D-galactosamine  (cytosol)
   Genes: NODE_3_293064_294749

15. N-Acetyl-D-galactosaminyl-(N-acetylneuraminyl)-D-galactosyl-D- glucosylceramide N-acetylhexosaminohydrolase, EC 3.2.1.52, 3.2.1.29, 3.2.1.30
   H2O + GM2 => GM3 + N-Acetyl-beta-D-galactosamine  (cytosol)
   Genes: NODE_3_293064_294749

Subsystem: peptidoglycan recycling I